# Phospholipid Biosynthesis CL(14:0/19:0cycw7/14:0/19:0cycw7) (SMP0633966)

Organism: Roseburia inulinivorans DSM 16841
Category: Metabolite Pathway / Metabolic
Propagated by homology from SMP0001067

## Summary
Phospholipids are membrane components in E. coli. The major phospholipids of E. coli are phosphatidylethanolamine, phosphatidylglycerol, and cardiolipin. All phospholipids contain sn-glycerol-3-phosphate esterified with fatty acids at the sn-1 and sn-2 positions. The reaction starts from a glycerone phosphate (dihydroxyacetone phosphate) produced in glycolysis. The glycerone phosphate is transformed into an sn-glycerol 3-phosphate (glycerol 3 phosphate) by NADPH-driven glycerol-3-phosphate dehydrogenase. sn-Glycerol 3-phosphate is transformed to a 1-acyl-sn-glycerol 3-phosphate (lysophosphatidic acid). This can be achieved by an sn-glycerol-3-phosphate acyltransferase that interacts either with a long-chain acyl-CoA or with an acyl-[acp]. The 1-acyl-sn-glycerol 3-phosphate is transformed into a 1,2-diacyl-sn-glycerol 3-phosphate (phosphatidic acid) through a 1-acylglycerol-3-phosphate O-acyltransferase. This compound is then converted into a CPD-diacylglycerol through a CTP phosphatidate cytididyltransferase. CPD-diacylglycerol can be transformed either into an L-1-phosphatidylserine or an L-1-phosphatidylglycerol-phosphate through a phosphatidylserine synthase or a phosphatidylglycerophosphate synthase, respectively. The L-1-phosphatidylserine transforms into L-1-phosphatidylethanolamine through a phosphatidylserine decarboxylase. On the other hand, L-1-phosphatidylglycerol-phosphate gets transformed into an L-1-phosphatidyl-glycerol through a phosphatidylglycerophosphatase. These 2 products combine to produce a cardiolipin and an ethanolamine. The L-1 phosphatidyl-glycerol can also interact with cardiolipin synthase resulting in a glycerol and a cardiolipin.

## Reactions among these elements
1. 2 PG(14:0/19:0cycw7) => Glycerol + CL(14:0/19:0cycw7/14:0/19:0cycw7); catalyst: cardiolipin synthase
2. PS(14:0/19:0cycw7) + Hydrogen Ion => PE(14:0/19:0cycw7) + Carbon dioxide; catalyst: phosphatidylserine decarboxylase

## Proteins
Glycerol-3-phosphate dehydrogenase [NAD(P)+]; 1-acyl-sn-glycerol-3-phosphate acyltransferase; Phosphatidate cytidylyltransferase; CDP-diacylglycerol--glycerol-3-phosphate 3-phosphatidyltransferase; Reductase; Cardiolipin synthase; Pyruvate dehydrogenase

## Genes in the diagram
gpsA, spoIIAB, ROSEINA2194_02140, cdsA, ROSEINA2194_03459, psd, pgsA, queH, ROSEINA2194_01760, ROSEINA2194_00491

## Metabolites
11,12-Methyleneoctadecanoyl-CoA; acyl-[acp] ; a holo-[acyl-carrier protein]; Carbon dioxide; CDP-DG(14:0/19:0cycw7); CL(14:0/19:0cycw7/14:0/19:0cycw7); Coenzyme A; Cytidine monophosphate; Cytidine triphosphate; Dihydroxyacetone phosphate; epoxyqueuosine; Ethanolamine; Glycerol; Glycerol 3-phosphate; Hydrogen Ion; L-Serine; LysoPA(14:0/0:0); NADP; NADPH; PA(14:0/19:0cycw7); PE(14:0/19:0cycw7); PG(14:0/19:0cycw7); PGP(14:0/19:0cycw7); Phosphate; Protein; PS(14:0/19:0cycw7); Pyrophosphate; Tetradecanoyl-CoA ; Water